# Cardiolipin Biosynthesis CL(10:0/i-16:0/18:2(9Z,11Z)/19:0) (PW183389)

Organism: Homo sapiens
Category: Metabolic

## Description
Cardiolipin (CL) is an important component of the inner mitochondrial membrane where it constitutes about 20% of the total lipid composition. It is essential for the optimal function of numerous enzymes that are involved in mitochondrial energy metabolism (Wikipedia). Cardiolipin biosynthesis occurs mainly in the mitochondria, but there also exists an alternative synthesis route for CDP-diacylglycerol that takes place in the endoplasmic reticulum. This second route may supplement this pathway. All membrane-localized enzymes are coloured dark green in the image. First, dihydroxyacetone phosphate (or glycerone phosphate) from glycolysis is used by the cytosolic enzyme glycerol-3-phosphate dehydrogenase [NAD(+)] to synthesize sn-glycerol 3-phosphate. Second, the mitochondrial outer membrane enzyme glycerol-3-phosphate acyltransferase esterifies an acyl-group to the sn-1 position of sn-glycerol 3-phosphate to form 1-acyl-sn-glycerol 3-phosphate (lysophosphatidic acid or LPA). Third, the enzyme 1-acyl-sn-glycerol-3-phosphate acyltransferase converts LPA into phosphatidic acid (PA or 1,2-diacyl-sn-glycerol 3-phosphate) by esterifying an acyl-group to the sn-2 position of the glycerol backbone. PA is then transferred to the inner mitochondrial membrane to continue cardiolipin synthesis. Fourth, magnesium-dependent phosphatidate cytidylyltransferase catalyzes the conversion of PA into CDP-diacylglycerol. Fifth, CDP-diacylglycerol--glycerol-3-phosphate 3-phosphatidyltransferase synthesizes phosphatidylglycerophosphate (PGP). Sixth, phosphatidylglycerophosphatase and protein-tyrosine phosphatase dephosphorylates PGP to form phosphatidylglycerol (PG). Last, cardiolipin synthase catalyzes the synthesis of cardiolipin by transferring a phosphatidyl group from a second CDP-diacylglycerol to PG. It requires a divalent metal cation cofactor.

## References
PMID 16678169, PMID 21173190, PMID 22409430, PMID 18238778, PMID 16460752